One subsystem of Path2Models BMID000000140977, a genome-scale metabolic model of Mycobacterium avium (strain 104): 3 reactions and 3 genes.
The model assigns no subsystems; reactions are grouped by the KEGG pathway of their KEGG reaction, so a group may be only a fragment of its pathway. Arrows are two-way because the pipeline did not curate directions.

1. L-Valine:2-oxoglutarate aminotransferase, EC 2.6.1.42, 2.6.1.6
   3-methyl-2-oxobutanoate + L-glutamate <=> L-valine zwitterion + 2-oxoglutarate  (intracellular)
   Genes: MAV_2281 or MAV_4818 or MetaCyc_GH3Y_2281_MONOMER

2. L-Isoleucine:2-oxoglutarate aminotransferase, EC 2.6.1.42, 2.6.1.67
   2-oxoglutarate + L-isoleucine zwitterion <=> (S)-3-methyl-2-oxovalerate + L-glutamate  (intracellular)
   Genes: MAV_2281 or MetaCyc_GH3Y_2281_MONOMER

3. L-Leucine:2-oxoglutarate aminotransferase, EC 2.6.1.42, 2.6.1.6, 2.6.1.67
   4-methyl-2-oxopentanoate + L-glutamate <=> L-leucine zwitterion + 2-oxoglutarate  (intracellular)
   Genes: MAV_2281 or MetaCyc_GH3Y_2281_MONOMER

Genes: MAV_2281, MAV_4818, MetaCyc_GH3Y_2281_MONOMER

Subsystem: Glucosinolate biosynthesis